# Acarbose and validamycin biosynthesis - Bibersteinia trehalosi USDA-ARS-USMARC-192
KEGG pathway bto00525
Organism: Bibersteinia trehalosi USDA-ARS-USMARC-192 (Prokaryotes > Bacteria > other Gammaproteobacteria > Bibersteinia)
Genes are placed on KEGG's reference pathway by orthology. The organism may not use every step.
Class: Metabolism > Biosynthesis of other secondary metabolites

## Reactions
  D-Glucose 1-phosphate => dTDP-glucose. dTTP + D-Glucose 1-phosphate <=> Diphosphate + dTDP-glucose (R02328, EC 2.7.7.24). Catalysed by glucose-1-phosphate thymidylyltransferase: WQG_19320.
  dTDP-glucose => dTDP-4-oxo-6-deoxy-D-glucose. dTDP-glucose <=> dTDP-4-oxo-6-deoxy-D-glucose + H2O (R06513, EC 4.2.1.46). Catalysed by dTDP-glucose 4,6-dehydratase: WQG_19330.
